De Novo Triacylglycerol Biosynthesis TG(18:4(6Z,9Z,12Z,15Z)/20:4(5Z,8Z,11Z,14Z)/20:4(5Z,8Z,11Z,14Z)) (SMP0091378, PW092398)

Organism: Rattus norvegicus
Category: Metabolic

Description
A triglyceride (TG, triacylglycerol, TAG, or triacylglyceride) is an ester derived from glycerol and three fatty acids. Triglycerides are the main constituents of body fat in humans and other animals, as well as vegetable fat. They are also present in the blood to enable the bidirectional transference of adipose fat and blood glucose from the liver, and are a major component of human skin oils (Wikipedia). De novo biosynthesis of triglycerides is also known as the phosphatidic acid pathway, and it is mainly associated with the liver and adipose tissue. All membrane-localized enzymes are coloured dark green in the image. First, dihydroxyacetone phosphate (or glycerone phosphate) from glycolysis is used by the cytosolic enzyme glycerol-3-phosphate dehydrogenase [NAD(+)] to synthesize sn-glycerol 3-phosphate. Second, the mitochondrial outer membrane enzyme glycerol-3-phosphate acyltransferase esterifies an acyl-group to the sn-1 position of sn-glycerol 3-phosphate to form 1-acyl-sn-glycerol 3-phosphate (lysophosphatidic acid or LPA). The next three steps are localized to the endoplasmic reticulum membrane. The enzyme 1-acyl-sn-glycerol-3-phosphate acyltransferase converts LPA into phosphatidic acid (1,2-diacyl-sn-glycerol 3-phosphate) by esterifying an acyl-group to the sn-2 position of the glycerol backbone. Next, magnesium-dependent phosphatidate phosphatase catalyzes the conversion of phosphatidic acid into diacylglycerol. Last, the enzyme diacylglycerol O-acyltransferase synthesizes triacylglycerol from diacylglycerol and a fatty acyl-CoA.

Steps
1. NADH + Dihydroxyacetone phosphate + Hydrogen Ion => NAD + Glycerol 3-phosphate; catalysed by Glycerol-3-phosphate dehydrogenase [NAD(+)], cytoplasmic (Gpd1l)
2. Glycerol 3-phosphate + Stearidonoyl-CoA => Coenzyme A + LPA(18:4(6Z,9Z,12Z,15Z)/0:0); catalysed by Glycerol-3-phosphate acyltransferase 2, mitochondrial (Gpat2)
3. Transport: LPA(18:4(6Z,9Z,12Z,15Z)/0:0) [Mitochondrial Outer Membrane] => LPA(18:4(6Z,9Z,12Z,15Z)/0:0) [Endoplasmic Reticulum Membrane]
4. Arachidonyl-CoA + LPA(18:4(6Z,9Z,12Z,15Z)/0:0) => Coenzyme A + PA(18:4(6Z,9Z,12Z,15Z)/20:4(5Z,8Z,11Z,14Z)); catalysed by 1-acylglycerol-3-phosphate O-acyltransferase 1
5. Water + PA(18:4(6Z,9Z,12Z,15Z)/20:4(5Z,8Z,11Z,14Z)) => DG(18:4(6Z,9Z,12Z,15Z)/20:4(5Z,8Z,11Z,14Z)/0:0) + Phosphate; catalysed by Lipin 2
6. DG(18:4(6Z,9Z,12Z,15Z)/20:4(5Z,8Z,11Z,14Z)/0:0) + Arachidonyl-CoA => Coenzyme A + TG(18:4(6Z,9Z,12Z,15Z)/20:4(5Z,8Z,11Z,14Z)/20:4(5Z,8Z,11Z,14Z)); catalysed by Diacylglycerol O-acyltransferase (Dgat1)

Linked pathways
Glycolysis via Dihydroxyacetone phosphate

Proteins
Glycerol-3-phosphate dehydrogenase [NAD(+)] (Gpd1l, D3ZAP9); Glycerol-3-phosphate acyltransferase 2, mitochondrial (Gpat2, D3ZI76); 1-acylglycerol-3-phosphate O-acyltransferase 1; Lipin 2; Diacylglycerol O-acyltransferase 1 (Dgat1, Q9ERM3)

Metabolites
Arachidonyl-CoA; Coenzyme A; DG(18:4(6Z,9Z,12Z,15Z)/20:4(5Z,8Z,11Z,14Z)/0:0); Dihydroxyacetone phosphate; Glycerol 3-phosphate; Hydrogen Ion; LPA(18:4(6Z,9Z,12Z,15Z)/0:0); NAD; NADH; PA(18:4(6Z,9Z,12Z,15Z)/20:4(5Z,8Z,11Z,14Z)); Phosphate; Stearidonoyl-CoA; TG(18:4(6Z,9Z,12Z,15Z)/20:4(5Z,8Z,11Z,14Z)/20:4(5Z,8Z,11Z,14Z)); Water